PlantCoreMetabolism v1.3.0 (cropsinsilico/tissue-specific-FBA-models): superpathwayofglyoxylatecycle
Organism: an organism or community that the file does not name
9 reactions and 39 genes.

1. FUMHYDR-RXN:Fumarate hydratase (FUMHYDR_RXN_c), EC 4.2.1.2
   H2O + Fumarate <-> L-Malate  (cytoplasm)
   Genes: Glyma.02G015700 or Glyma.10G016200 or Glyma.11G155200 or Glyma.02G015800

2. MALATE-DEH-RXN:Malate dehydrogenase (MALATE_DEH_RXN_c), EC 1.1.1.37
   L-Malate + NAD <-> NADH + H+ + OXALACETIC_ACID  (cytoplasm)
   Genes: Glyma.11G043900 or Glyma.12G159300 or Glyma.13G104800 or Glyma.08G063800 or Glyma.05G026300 or Glyma.17G100600 or Glyma.01G197700 or Glyma.17G100600 or Glyma.07G185400 or Glyma.06G231500 or Glyma.10G006500 or Glyma.02G005500 or Glyma.05G026300 or Glyma.08G063800 or Glyma.12G159300 or Glyma.11G043900 or Glyma.05G026300 or Glyma.11G043900 or Glyma.13G104800 or Glyma.07G113600 or Glyma.07G185400 or Glyma.01G197700 or Glyma.17G100600 or Glyma.06G231500 or Glyma.10G006500 or Glyma.07G185400 or Glyma.02G005500 or Glyma.07G113600 or Glyma.08G063800

3. PEPCARBOXYKIN-RXN:Phosphoenolpyruvate carboxykinase (ATP) (PEPCARBOXYKIN_RXN_c), EC 4.1.1.49
   0.15 H+ + 0.65 ATP + 0.35 aATP + OXALACETIC_ACID -> PHOSPHO-ENOL-PYRUVATE + 0.5 aADP + 0.5 ADP + CARBON-DIOXIDE  (cytoplasm)
   Genes: Glyma.01G097400 or Glyma.09G203500 or Glyma.08G273100 or Glyma.09G100400 or Glyma.01G019200 or Glyma.03G251400 or Glyma.06G091500 or Glyma.04G089700

4. SUCCINATE-DEHYDROGENASE-UBIQUINONE-RXN:Succinate dehydrogenase (ubiquinone) (SUCCINATE_DEHYDROGENASE_UBIQUINONE_RXN_mi), EC 1.3.5.1
   Succinate [mitochondrion] + UBIQUINONE [mitochondrion innermembrane interacting with cristal space] -> Fumarate [mitochondrion] + UBIQUINOL [mitochondrion innermembrane interacting with cristal space]
   Genes: Glyma.06G305600 or Glyma.11G067800 or Glyma.04G178000 or Glyma.14G081700 or Glyma.06G185100 or Glyma.16G066200 or Glyma.16G026500 or Glyma.07G057500 or Glyma.01G175600 or Glyma.02G057400 or Glyma.04G178200 or Glyma.17G243600 or Glyma.04G179700 or Glyma.12G099000 or Glyma.20G018300

5. FUMHYDR-RXN:Fumarate hydratase (FUMHYDR_RXN_m), EC 4.2.1.2
   H2O + Fumarate <-> L-Malate  (mitochondrion)
   Genes: Glyma.02G015700 or Glyma.10G016200 or Glyma.11G155200 or Glyma.02G015800

6. MALATE-DEH-RXN:Malate dehydrogenase (MALATE_DEH_RXN_m), EC 1.1.1.37
   L-Malate + NAD <-> H+ + NADH + OXALACETIC_ACID  (mitochondrion)
   Genes: Glyma.11G043900 or Glyma.12G159300 or Glyma.13G104800 or Glyma.08G063800 or Glyma.05G026300 or Glyma.17G100600 or Glyma.01G197700 or Glyma.17G100600 or Glyma.07G185400 or Glyma.06G231500 or Glyma.10G006500 or Glyma.02G005500 or Glyma.05G026300 or Glyma.08G063800 or Glyma.12G159300 or Glyma.11G043900 or Glyma.05G026300 or Glyma.11G043900 or Glyma.13G104800 or Glyma.07G113600 or Glyma.07G185400 or Glyma.01G197700 or Glyma.17G100600 or Glyma.06G231500 or Glyma.10G006500 or Glyma.07G185400 or Glyma.02G005500 or Glyma.07G113600 or Glyma.08G063800

7. MALATE-DEH-RXN:Malate dehydrogenase (MALATE_DEH_RXN_p), EC 1.1.1.37
   L-Malate + NAD <-> OXALACETIC_ACID + H+ + NADH  (plastid)
   Genes: Glyma.11G043900 or Glyma.12G159300 or Glyma.13G104800 or Glyma.08G063800 or Glyma.05G026300 or Glyma.17G100600 or Glyma.01G197700 or Glyma.17G100600 or Glyma.07G185400 or Glyma.06G231500 or Glyma.10G006500 or Glyma.02G005500 or Glyma.05G026300 or Glyma.08G063800 or Glyma.12G159300 or Glyma.11G043900 or Glyma.05G026300 or Glyma.11G043900 or Glyma.13G104800 or Glyma.07G113600 or Glyma.07G185400 or Glyma.01G197700 or Glyma.17G100600 or Glyma.06G231500 or Glyma.10G006500 or Glyma.07G185400 or Glyma.02G005500 or Glyma.07G113600 or Glyma.08G063800

8. MALATE-DEH-RXN:Malate dehydrogenase (MALATE_DEH_RXN_x), EC 1.1.1.37
   L-Malate + NAD <-> NADH + H+ + OXALACETIC_ACID  (peroxisome)
   Genes: Glyma.11G043900 or Glyma.12G159300 or Glyma.13G104800 or Glyma.08G063800 or Glyma.05G026300 or Glyma.17G100600 or Glyma.01G197700 or Glyma.17G100600 or Glyma.07G185400 or Glyma.06G231500 or Glyma.10G006500 or Glyma.02G005500 or Glyma.05G026300 or Glyma.08G063800 or Glyma.12G159300 or Glyma.11G043900 or Glyma.05G026300 or Glyma.11G043900 or Glyma.13G104800 or Glyma.07G113600 or Glyma.07G185400 or Glyma.01G197700 or Glyma.17G100600 or Glyma.06G231500 or Glyma.10G006500 or Glyma.07G185400 or Glyma.02G005500 or Glyma.07G113600 or Glyma.08G063800

9. SUCCINATE-DEHYDROGENASE-UBIQUINONE-RXN:Succinate dehydrogenase (ubiquinone) (SUCCINATE_DEHYDROGENASE_UBIQUINONE_RXN_mc), EC 1.3.5.1
   Succinate [mitochondrion] + UBIQUINONE [mitochondrion innermembrane interacting with inter membrane space] -> Fumarate [mitochondrion] + UBIQUINOL [mitochondrion innermembrane interacting with inter membrane space]
   Genes: Glyma.06G305600 or Glyma.11G067800 or Glyma.04G178000 or Glyma.14G081700 or Glyma.06G185100 or Glyma.16G066200 or Glyma.16G026500 or Glyma.07G057500 or Glyma.01G175600 or Glyma.02G057400 or Glyma.04G178200 or Glyma.17G243600 or Glyma.04G179700 or Glyma.12G099000 or Glyma.20G018300

Genes: Glyma.02G015700, Glyma.10G016200, Glyma.11G155200, Glyma.02G015800, Glyma.01G097400, Glyma.09G203500, Glyma.08G273100, Glyma.09G100400, Glyma.01G019200, Glyma.03G251400, Glyma.06G091500, Glyma.04G089700, Glyma.06G305600, Glyma.11G067800, Glyma.04G178000, Glyma.14G081700, Glyma.06G185100, Glyma.16G066200, Glyma.16G026500, Glyma.07G057500, Glyma.01G175600, Glyma.02G057400, Glyma.04G178200, Glyma.17G243600, Glyma.04G179700, Glyma.12G099000, Glyma.20G018300, Glyma.11G043900, Glyma.12G159300, Glyma.13G104800, Glyma.08G063800, Glyma.05G026300, Glyma.17G100600, Glyma.01G197700, Glyma.07G185400, Glyma.06G231500, Glyma.10G006500, Glyma.02G005500, Glyma.07G113600